Histidine metabolism in Lentilactobacillus buchneri subsp. silagei CD034
Subsystem of Lactobacillus buchneri CD034 (Tjmoutinho/Lactobacillus), a genome-scale metabolic model of Lentilactobacillus buchneri subsp. silagei CD034. It holds 13 reactions and 12 genes.
The model file names no subsystems; reactions are grouped by the subsystem or pathway that their identifiers have in BiGG, VMH, KEGG or MetaCyc, so a group may be only a fragment of its pathway.

1. 5-Amino-2-oxopentanoate:2-oxoglutarate aminotransferase, EC 2.6.1.9
   2-Oxoglutarate + L-histidinol-phosphate <-> L-Glutamate + imidazole acetol-phosphate  (cytosol)
   Genes: 1071400_._3_._peg_._736

2. N-Formimino-L-glutamate formiminohydrolase, EC 3.5.3.8
   L-Glutamate + Formamide -> H2O + N-Formimino-L-glutamate  (cytosol)
   Genes: 1071400_._3_._peg_._406

3. 5-Formiminotetrahydrofolate:L-glutamate N-formiminotransferase, EC 2.1.2.5
   L-Glutamate + 5-Formiminotetrahydrofolate <-> Tetrahydrofolate + N-Formimino-L-glutamate  (cytosol)
   Genes: 1071400_._3_._peg_._1224

4. L-Histidinol-phosphate phosphohydrolase, EC 3.1.3.15
   H2O + L-histidinol-phosphate -> Phosphate + L-Histidinol  (cytosol)
   Genes: 1071400_._3_._peg_._727

5. L-Histidinol:NAD+ oxidoreductase, EC 1.1.1.23
   NAD + L-Histidinol <-> NADH + H+ + L-Histidinal  (cytosol)
   Genes: 1071400_._3_._peg_._664 or 1071400_._3_._peg_._664

6. L-Histidinal:NAD+ oxidoreductase, EC 1.1.1.23
   H2O + NAD + L-Histidinal -> NADH + 2 H+ + L-Histidine  (cytosol)
   Genes: 1071400_._3_._peg_._664 or 1071400_._3_._peg_._664

7. beta-Alanyl-N(pai)-methyl-L-histidine hydrolase, EC 3.4.13.20, 3.4.13.5
   H2O + Anserine <-> beta-Alanine + 1-Methylhistidine  (cytosol)
   Genes: 1071400_._3_._peg_._1032

8. N-Formyl-L-aspartate amidohydrolase, EC 3.5.1.15, 3.5.1.8
   H2O + N-Formyl-L-aspartate <-> L-Aspartate + Formate  (cytosol)
   Genes: 1071400_._3_._peg_._1357

9. Phosphoribosyl-ATP pyrophosphohydrolase, EC 3.6.1.31
   H2O + Phosphoribosyl-ATP -> PPi + 2 H+ + Phosphoribosyl-AMP  (cytosol)
   Genes: (1071400_._3_._peg_._734 or 1071400_._3_._peg_._735) and 1071400_._3_._peg_._734

10. 1-(5-phospho-D-ribosyl)-AMP 1,6-hydrolase, EC 3.5.4.19
   H2O + Phosphoribosyl-AMP <-> phosphoribosylformiminoaicar-phosphate  (cytosol)
   Genes: (1071400_._3_._peg_._734 or 1071400_._3_._peg_._735) and 1071400_._3_._peg_._734

11. N-(5'-Phospho-D-ribosylformimino)-5-amino-1- (5''-phospho-D-ribosyl)-4-imidazolecarboxamide ketol-isomerase, EC 5.3.1.16
   H+ + phosphoribosylformiminoaicar-phosphate <-> phosphoribulosylformimino-AICAR-phosphate  (cytosol)
   Genes: 1071400_._3_._peg_._732

12. Imidazole-glycerol-3-phosphate synthase, EC 2.4.2.-, 4.1.3.-, 4.3.2.10
   L-Glutamine + phosphoribulosylformimino-AICAR-phosphate -> L-Glutamate + 2 H+ + D-erythro-imidazol-glycerol-phosphate + AICAR  (cytosol)
   Genes: 1071400_._3_._peg_._733

13. D-erythro-1-(Imidazol-4-yl)glycerol 3-phosphate hydro-lyase, EC 4.2.1.19
   D-erythro-imidazol-glycerol-phosphate -> H2O + imidazole acetol-phosphate  (cytosol)
   Genes: 1071400_._3_._peg_._730